AGORA 1.03 Capnocytophaga ochracea DSM 7271: Exchange/demand reaction
Organism: Capnocytophaga ochracea DSM 7271
101 reactions and 96 genes.

- ATP + H2O => ADP + H+ + phosphate in the cytosol. Demand for ATP, Cytosolic, encoded by g.1959.peg.2057.
- => DNA replication in the cytosol. DNA replication, encoded by g.1959.peg.1943 and g.1959.peg.1007 and g.1959.peg.1974 and unknown gene and g.1959.peg.1382 and g.1959.peg.78 and g.1959.peg.2106 and unknown genes and g.1959.peg.1244 and g.1959.peg.2093 and unknown genes and g.1959.peg.604 and g.1959.peg.1923 and g.1959.peg.549 and unknown gene and g.1959.peg.117 and g.1959.peg.1113 and unknown gene and g.1959.peg.1740 and g.1959.peg.1323.
- => Protein biosynthesis in the cytosol. Protein biosynthesis, encoded by g.1959.peg.794 and g.1959.peg.712 and g.1959.peg.826 and g.1959.peg.42 and unknown gene and g.1959.peg.757 and g.1959.peg.377 and g.1959.peg.1268 and g.1959.peg.114 and g.1959.peg.1781 and g.1959.peg.2037 and g.1959.peg.446 and unknown gene and g.1959.peg.298 and g.1959.peg.582 and g.1959.peg.236 and g.1959.peg.653 and g.1959.peg.1128 and g.1959.peg.1469 and g.1959.peg.2053 and g.1959.peg.1713 and g.1959.peg.1670 and g.1959.peg.986 and g.1959.peg.50 and g.1959.peg.394 and g.1959.peg.27 and g.1959.peg.427 and g.1959.peg.840 and g.1959.peg.1764 and g.1959.peg.591 and g.1959.peg.197 and g.1959.peg.1322 and g.1959.peg.558 and g.1959.peg.350 and g.1959.peg.454 and g.1959.peg.347 and g.1959.peg.1866 and g.1959.peg.2014 and g.1959.peg.1971 and g.1959.peg.1043 and g.1959.peg.297 and unknown gene and g.1959.peg.1688 and g.1959.peg.765 and g.1959.peg.2116 and unknown gene and g.1959.peg.6 and g.1959.peg.489 and g.1959.peg.771 and unknown gene and g.1959.peg.156 and g.1959.peg.910 and g.1959.peg.1067 and g.1959.peg.21 and g.1959.peg.361 and g.1959.peg.800 and g.1959.peg.713 and g.1959.peg.2080 and g.1959.peg.617 and g.1959.peg.1748 and g.1959.peg.429 and g.1959.peg.167 and g.1959.peg.1681 and g.1959.peg.1889 and g.1959.peg.375 and g.1959.peg.557 and g.1959.peg.923 and g.1959.peg.1311 and g.1959.peg.1409 and unknown gene and g.1959.peg.882 and g.1959.peg.1733 and g.1959.peg.1107 and g.1959.peg.281 and g.1959.peg.1031 and g.1959.peg.1914 and g.1959.peg.761.
- => RNA transcription in the cytosol. RNA transcription, encoded by g.1959.peg.516 and g.1959.peg.1652 and unknown gene and g.1959.peg.1814 and unknown gene and g.1959.peg.1949 and g.1959.peg.1912 and g.1959.peg.1699 and g.1959.peg.1497 and g.1959.peg.328 and unknown gene and g.1959.peg.758 and unknown gene.
Boundary reactions, cytosol, leaves the system: 5-deoxyribose; 5-Methylthio-D-ribose; L-homocysteine.
Boundary reactions, cytosol, both ways: 4,5-dihydroxy-2,3-pentanedione; Produced biomass.
Boundary reactions, extracellular space, both ways: meso-2,6-Diaminoheptanedioate; 2-Demethylmenaquinone 8; 2-Oxobutanoate; 4-Aminobenzoate; 4-hydroxybenzoate; Tyr-194 of apo-glycogenin protein (primer for glycogen synthesis); acetate; acetaldehyde; Adenine; Adenosine; L-argininium(1+); L-asparagine; calcium(2+); Cadmium; Chloride; carbon dioxide; Co2+; cytosine; Cu2+; L-cysteine; Cytidine; 2-deoxyadenosine; Deoxycytidine; Dextran 40, 1,6-alpha-D-Glucan; Deoxyguanosine; Deoxyinosine; Deoxyuridine; Fe2+; Fe3+; glycolaldehyde; D-glucose; L-glutamine; L-glutamate(1-); Glycine; Glycerol; glycogen, structure 2 (glycogenin-1,6-{7[1,4-Glc], 4[1,4-Glc]}); glycogen, structure 4 (glycogenin-1,6-{2[1,4-Glc], [1,4-Glc]}); glycogen, structure 5 (glycogenin-2[1,4-Glc]); Reduced glutathione; Guanine; proton; Water; L-histidine; L-isoleucine; Inosine; Chicory inulin, 30 monosaccharide units (29 fru, 1 glc) on average; Isocaproate; Isovalerate, 3-Methylbutanoate; potassium; (R)-lactate; (S)-lactate; Lactose; L-leucine; L-lysinium(1+); Maltose; L-methionine; magnesium; Mn2+; Sodium; Nicotinate; Ammonium; NMN; O2; octadecanoate (n-C18:0); octadecenoate (n-C18:1); Ornithine; L-phenylalanine; Protoheme; hydrogenphosphate; (R)-Pantothenate; propionate; Diphosphate; L-proline; Ubiquinone-8; Raffinose; L-serine; Siroheme; sulfate; Spermidine; starch, structure 1 (1,6-{7[1,4-Glc], 4[1,4-Glc]}); starch, structure 2 (1,6-{2[1,4-Glc], [1,4-Glc]}); Succinate; Sucrose; Thiamin; Thymidine; L-tryptophan; tetradecanoate (n-C14:0); L-tyrosine; uracil; Uridine; L-valine; Zinc.

Genes: g.1959.peg.2057, g.1959.peg.1943, g.1959.peg.1007, g.1959.peg.1974, g.1959.peg.1382, g.1959.peg.78, g.1959.peg.2106, g.1959.peg.1244, g.1959.peg.2093, g.1959.peg.604, g.1959.peg.1923, g.1959.peg.549, g.1959.peg.117, g.1959.peg.1113, g.1959.peg.1740, g.1959.peg.1323, g.1959.peg.794, g.1959.peg.712, g.1959.peg.826, g.1959.peg.42, g.1959.peg.757, g.1959.peg.377, g.1959.peg.1268, g.1959.peg.114, g.1959.peg.1781, g.1959.peg.2037, g.1959.peg.446, g.1959.peg.298, g.1959.peg.582, g.1959.peg.236, g.1959.peg.653, g.1959.peg.1128, g.1959.peg.1469, g.1959.peg.2053, g.1959.peg.1713, g.1959.peg.1670, g.1959.peg.986, g.1959.peg.50, g.1959.peg.394, g.1959.peg.27, g.1959.peg.427, g.1959.peg.840, g.1959.peg.1764, g.1959.peg.591, g.1959.peg.197, g.1959.peg.1322, g.1959.peg.558, g.1959.peg.350, g.1959.peg.454, g.1959.peg.347, g.1959.peg.1866, g.1959.peg.2014, g.1959.peg.1971, g.1959.peg.1043, g.1959.peg.297, g.1959.peg.1688, g.1959.peg.765, g.1959.peg.2116, g.1959.peg.6, g.1959.peg.489, g.1959.peg.771, g.1959.peg.156, g.1959.peg.910, g.1959.peg.1067, g.1959.peg.21, g.1959.peg.361, g.1959.peg.800, g.1959.peg.713, g.1959.peg.2080, g.1959.peg.617, g.1959.peg.1748, g.1959.peg.429, g.1959.peg.167, g.1959.peg.1681, g.1959.peg.1889, g.1959.peg.375, g.1959.peg.557, g.1959.peg.923, g.1959.peg.1311, g.1959.peg.1409, g.1959.peg.882, g.1959.peg.1733, g.1959.peg.1107, g.1959.peg.281, g.1959.peg.1031, g.1959.peg.1914, g.1959.peg.761, g.1959.peg.516, g.1959.peg.1652, g.1959.peg.1814, g.1959.peg.1949, g.1959.peg.1912, g.1959.peg.1699, g.1959.peg.1497, g.1959.peg.328, g.1959.peg.758